Inorganic Ion Transport and Metabolism in an organism or community that the file does not name
Subsystem of ModelinRefCondition_eig3p (SystemsBioinformatics/cbmpy), a genome-scale metabolic model of an organism or community that the file does not name. It holds 11 reactions.
The model file names no subsystems; reactions are grouped by the subsystem or pathway that their identifiers have in BiGG, VMH, KEGG or MetaCyc, so a group may be only a fragment of its pathway.

1. iron (II) transport via ABC system (periplasm)
   ATP [cytosol] + H2O [cytosol] + Fe2+ [periplasm] => ADP [cytosol] + H+ [cytosol] + Phosphate [cytosol] + Fe2+ [cytosol]

2. Cobalt (Co+2) ABC transporter (periplasm)
   ATP [cytosol] + H2O [cytosol] + Co2+ [cytosol] => ADP [cytosol] + H+ [cytosol] + Phosphate [cytosol] + Co2+ [periplasm]

3. sulfate transport via ABC system (periplasm), EC 3.6.3.25
   ATP [cytosol] + H2O [cytosol] + Sulfate [periplasm] => ADP [cytosol] + H+ [cytosol] + Phosphate [cytosol] + Sulfate [cytosol]

4. sodium transport out via proton antiport (cytoplasm to periplasm)
   H+ [periplasm] + Sodium [cytosol] <=> H+ [cytosol] + Sodium [periplasm]

5. phosphate transport via ABC system (uptake, periplasm), EC 3.6.3.27
   ATP [cytosol] + H2O [cytosol] + Phosphate [periplasm] => ADP [cytosol] + H+ [cytosol] + 2 Phosphate [cytosol]

6. ammonia ireversible transport (periplasm)
   H+ [periplasm] + Ammonium [periplasm] => H+ [cytosol] + Ammonium [cytosol]

7. calcium (Ca+2) transport out via proton antiport (periplasm)
   H+ [periplasm] + Calcium [cytosol] => H+ [cytosol] + Calcium [periplasm]

8. magnesium (+2) transport in via P-type Atpase
   ATP [cytosol] + H2O [cytosol] + magnesium [periplasm] => ADP [cytosol] + H+ [cytosol] + Phosphate [cytosol] + magnesium [cytosol]

9. molybdate transport via ABC system (periplasm), EC 3.6.3.29
   ATP [cytosol] + H2O [cytosol] + Molybdate [periplasm] => ADP [cytosol] + H+ [cytosol] + Phosphate [cytosol] + Molybdate [cytosol]

10. Zinc (Zn+2) ABC transporter (periplasm), EC 3.6.3.5
   ATP [cytosol] + H2O [cytosol] + Zinc [cytosol] => ADP [cytosol] + H+ [cytosol] + Phosphate [cytosol] + Zinc [periplasm]

11. zinc (Zn+2) transport via ABC system (periplasm), EC 3.6.3.5
   ATP [cytosol] + H2O [cytosol] + Zinc [periplasm] => ADP [cytosol] + H+ [cytosol] + Phosphate [cytosol] + Zinc [cytosol]